Glutathione metabolism in Pseudomonas fluorescens
Subsystem of Pseudomonas_fluorescens_SBW25_SEED_model (auz107/DS_Lab), a genome-scale metabolic model of Pseudomonas fluorescens. It holds 6 reactions and 12 genes.
The model file names no subsystems; reactions are grouped by the subsystem or pathway that their identifiers have in BiGG, VMH, KEGG or MetaCyc, so a group may be only a fragment of its pathway.

reaction | equation | compartment | EC | gene rule | PMID
rxn00650_c0: membrane alanyl aminopeptidase | Cys-Gly + H2O <-> Glycine + L-Cysteine | cytosol | 3.4.13.3 | kb|g.392.peg.2706 or kb|g.392.peg.558 or kb|g.392.peg.2541 or kb|g.392.peg.906 | -
rxn00351_c0: gamma-L-Glutamyl-L-cysteine:glycine ligase (ADP-forming) | gamma-Glutamylcysteine + Glycine + ATP -> ADP + H+ + Phosphate + GSH | cytosol | 6.3.2.3 | kb|g.392.peg.5218 | -
rxn00205_c0: Glutathione:hydrogen-peroxide oxidoreductase | H2O2 + 2 GSH -> 2 H2O + Oxidized glutathione | cytosol | 1.11.1.9 | kb|g.392.peg.4370 | -
rxn00086_c0: glutathione:NADP+ oxidoreductase | NADP + 2 GSH <-> Oxidized glutathione + NADPH + H+ | cytosol | 1.8.1.7 | kb|g.392.peg.2680 | -
rxn00350_c0: glutathione hydralase (periplasmic) | H2O + GSH <-> L-Glutamate + Cys-Gly | cytosol | 3.4.11.4 | kb|g.392.peg.6017 or kb|g.392.peg.3593 or kb|g.392.peg.2277 or kb|g.392.peg.2448 | -
rxn00646_c0: L-Glutamate:L-cysteine gamma-ligase (ADP-forming) | L-Glutamate + ATP + L-Cysteine -> gamma-Glutamylcysteine + ADP + H+ + Phosphate | cytosol | 6.3.2.2 | kb|g.392.peg.4208 | -